A KEGG organism pathway
Organism: Peterkaempfera bronchialis (Prokaryotes > Bacteria > Actinomycetota > Peterkaempfera) (part 2 of 2)
Genes are placed on KEGG's reference pathway by orthology. The organism may not use every step.

Further reactions:
* Adipate semialdehyde <=> Adipate. Adipate semialdehyde + NADP+ + H2O <=> Adipate + NADPH + H+ (R05099, EC 1.2.1.4). Catalysed by NADP-dependent aldehyde dehydrogenase: C7M71_026240.
* L-Glutamate <=> L-Glutamine. 2 L-Glutamate + NADP+ <=> L-Glutamine + 2-Oxoglutarate + NADPH + H+ (R00114, EC 1.4.1.13). Catalysed by glutamate synthase (NADPH) large chain: C7M71_005810; glutamate synthase (NADPH) small chain: C7M71_005805.
* L-Glutamate <=> 2-Oxoglutarate. L-Glutamate + NAD+ + H2O <=> 2-Oxoglutarate + Ammonia + NADH + H+ (R00243, EC 1.4.1.2). Catalysed by glutamate dehydrogenase: C7M71_010415.
* 2-Oxoglutarate <=> Succinyl-CoA. 2-Oxoglutarate + CoA + NAD+ <=> Succinyl-CoA + CO2 + NADH + H+ (R08549, EC 1.2.1.105). Catalysed by dihydrolipoyl dehydrogenase: lpdA; multifunctional 2-oxoglutarate metabolism enzyme: C7M71_020385.
* L-Glutamate <=> 4-Aminobutanoate. L-Glutamate <=> 4-Aminobutanoate + CO2 (R00261, EC 4.1.1.15). Catalysed by glutamate decarboxylase: C7M71_004585.
* 4-Aminobutanoate <=> Succinate semialdehyde. 4-Aminobutanoate + 2-Oxoglutarate <=> Succinate semialdehyde + L-Glutamate (R01648, EC 2.6.1.19). Catalysed by 4-aminobutyrate aminotransferase: C7M71_004835; 4-aminobutyrate aminotransferase / (S)-3-amino-2-methylpropionate transaminase / 5-aminovalerate transaminase: gabT.
* L-Glutamate <=> L-Glutamyl-tRNA(Glu). tRNA(Glu) + L-Glutamate + ATP <=> L-Glutamyl-tRNA(Glu) + Diphosphate + AMP (R05578, EC 6.1.1.17). Catalysed by glutamyl-tRNA synthetase: C7M71_015050, C7M71_021345.
* L-Glutamyl-tRNA(Glu) <=> (S)-4-Amino-5-oxopentanoate. L-Glutamyl-tRNA(Glu) + NADPH + H+ <=> (S)-4-Amino-5-oxopentanoate + tRNA(Glu) + NADP+ (R04109, EC 1.2.1.70). Catalysed by glutamyl-tRNA reductase: C7M71_017530.
* (S)-4-Amino-5-oxopentanoate <=> 5-Aminolevulinate. 5-Aminolevulinate <=> (S)-4-Amino-5-oxopentanoate (R02272, EC 5.4.3.8). Catalysed by glutamate-1-semialdehyde 2,1-aminomutase: C7M71_001625, C7M71_001945, hemL (C7M71_017650).
* 5-Aminolevulinate <=> Porphobilinogen. 2 5-Aminolevulinate <=> Porphobilinogen + 2 H2O (R00036, EC 4.2.1.24). Catalysed by porphobilinogen synthase: C7M71_017545.
* Porphobilinogen <=> Hydroxymethylbilane. 4 Porphobilinogen + H2O <=> Hydroxymethylbilane + 4 Ammonia (R00084, EC 2.5.1.61). Catalysed by hydroxymethylbilane synthase: C7M71_012675, C7M71_017535, hemC (C7M71_026435).
* Hydroxymethylbilane <=> Uroporphyrinogen III. Hydroxymethylbilane <=> Uroporphyrinogen III + H2O (R03165, EC 4.2.1.75). Catalysed by uroporphyrinogen-III synthase: C7M71_012485; uroporphyrinogen III methyltransferase / synthase: C7M71_017540.
* Uroporphyrinogen III <=> Precorrin 2. 2 S-Adenosyl-L-methionine + Uroporphyrinogen III <=> 2 S-Adenosyl-L-homocysteine + Precorrin 2 (R03194, EC 2.1.1.107). Catalysed by uroporphyrin-III C-methyltransferase / precorrin-2 dehydrogenase / sirohydrochlorin ferrochelatase: cobA (C7M71_028065); uroporphyrinogen III methyltransferase / synthase: C7M71_017540.
* Precorrin 2 <=> Sirohydrochlorin. Precorrin 2 + NAD+ <=> Sirohydrochlorin + NADH + H+ (R03947, EC 1.3.1.76). Catalysed by uroporphyrin-III C-methyltransferase / precorrin-2 dehydrogenase / sirohydrochlorin ferrochelatase: cobA.
* 3-Phospho-D-glycerate <=> 3-Phosphonooxypyruvate. 3-Phospho-D-glycerate + NAD+ <=> 3-Phosphonooxypyruvate + NADH + H+ (R01513, EC 1.1.1.95). Catalysed by D-3-phosphoglycerate dehydrogenase / 2-oxoglutarate reductase: C7M71_015090, C7M71_021270, C7M71_026900.
* D-Fructose 6-phosphate <=> D-Erythrose 4-phosphate. D-Fructose 6-phosphate + Orthophosphate <=> Acetyl phosphate + D-Erythrose 4-phosphate + H2O (R00761, EC 4.1.2.22). Catalysed by xylulose-5-phosphate/fructose-6-phosphate phosphoketolase: C7M71_018155.
* D-Fructose 6-phosphate <=> D-Fructose 1,6-bisphosphate. Diphosphate + D-Fructose 6-phosphate <=> Orthophosphate + D-Fructose 1,6-bisphosphate (R00764, EC 2.7.1.90). Catalysed by ATP-dependent phosphofructokinase / diphosphate-dependent phosphofructokinase: C7M71_001845, C7M71_006385.
* D-Ribose 5-phosphate <=> 5-Phospho-alpha-D-ribose 1-diphosphate. ATP + D-Ribose 5-phosphate <=> AMP + 5-Phospho-alpha-D-ribose 1-diphosphate (R01049, EC 2.7.6.1). Catalysed by ribose-phosphate pyrophosphokinase: C7M71_018785.
* Hydrogen sulfide + O-Acetyl-L-serine <=> Acetate + L-Cysteine. O-Acetyl-L-serine + Hydrogen sulfide <=> L-Cysteine + Acetate (R00897, EC 2.5.1.47). Catalysed by cysteine synthase: C7M71_003515.
* L-Serine <=> 5,10-Methylenetetrahydromethanopterin. L-Serine + 5,6,7,8-Tetrahydromethanopterin <=> 5,10-Methylenetetrahydromethanopterin + Glycine + H2O (R09099, EC 2.1.2.1). Catalysed by glycine hydroxymethyltransferase: C7M71_011325, C7M71_020725, C7M71_021110.
* 2-Phospho-D-glycerate <=> 3-Phospho-D-glycerate (R01518, EC 5.4.2.11). Catalysed by 2,3-bisphosphoglycerate-dependent phosphoglycerate mutase: C7M71_013270.
* alpha-D-Glucose 6-phosphate <=> beta-D-Fructose 6-phosphate (R02740, EC 5.3.1.9). Catalysed by glucose-6-phosphate isomerase: C7M71_023480.
* Homogentisate <=> 4-Maleylacetoacetate. Homogentisate + Oxygen <=> 4-Maleylacetoacetate (R02519, EC 1.13.11.5). Catalysed by homogentisate 1,2-dioxygenase: C7M71_003810.
* Benzene-1,2,4-triol <=> 2-Maleylacetate. Benzene-1,2,4-triol + Oxygen <=> 2-Maleylacetate (R03891, EC 1.13.11.37). Catalysed by hydroxyquinol 1,2-dioxygenase: C7M71_022705.
* Benzene-1,2,4-triol <=> 3-Hydroxy-cis,cis-muconate. Benzene-1,2,4-triol + Oxygen <=> 3-Hydroxy-cis,cis-muconate (R04061, EC 1.13.11.37). Catalysed by hydroxyquinol 1,2-dioxygenase: C7M71_022705.
* Maleylpyruvate <=> 3-Fumarylpyruvate (R03868, EC 5.2.1.4). Catalysed by maleylpyruvate isomerase: C7M71_023390.
* 4-Hydroxybenzoate <=> Phenol. 4-Hydroxybenzoate <=> Phenol + CO2 (R01238, EC 4.1.1.61). Catalysed by flavin prenyltransferase: C7M71_017840.
* Formate <=> CO2. Formate + NAD+ <=> H+ + CO2 + NADH (R00519, EC 1.17.1.9). Catalysed by formate dehydrogenase major subunit: C7M71_007860; formate dehydrogenase iron-sulfur subunit: C7M71_007855.
* 4-Hydroxybenzoate <=> 3,4-Dihydroxybenzoate. 4-Hydroxybenzoate + Oxygen + NADPH + H+ <=> 3,4-Dihydroxybenzoate + NADP+ + H2O (R01298, EC 1.14.13.2). Catalysed by p-hydroxybenzoate 3-monooxygenase: C7M71_007610.
* 3-Hydroxybenzoate <=> 2,5-Dihydroxybenzoate. 3-Hydroxybenzoate + Oxygen + NADH + H+ <=> 2,5-Dihydroxybenzoate + NAD+ + H2O (R02589, EC 1.14.13.24). Catalysed by 3-hydroxybenzoate 6-monooxygenase: C7M71_014685.
* Formaldehyde <=> Formate. Formaldehyde + NAD+ + H2O <=> Formate + NADH + H+ (R00604, EC 1.2.1.46). Catalysed by glutathione-independent formaldehyde dehydrogenase: C7M71_002535, fdhA (C7M71_027165).
* Coenzyme F420 <=> Reduced coenzyme F420. Coenzyme F420 + Hydrogen <=> Reduced coenzyme F420 (R03025, EC 1.12.98.1). Catalysed by coenzyme F420 hydrogenase subunit beta: C7M71_016960.
* D-Gluconic acid <=> 6-Phospho-D-gluconate. ATP + D-Gluconic acid <=> ADP + 6-Phospho-D-gluconate (R01737, EC 2.7.1.12). Catalysed by gluconokinase: C7M71_022570.
* L-Aspartate 4-semialdehyde <=> (2S,4S)-4-Hydroxy-2,3,4,5-tetrahydrodipicolinate. L-Aspartate 4-semialdehyde + Pyruvate <=> (2S,4S)-4-Hydroxy-2,3,4,5-tetrahydrodipicolinate + H2O (R10147, EC 4.3.3.7). Catalysed by 4-hydroxy-tetrahydrodipicolinate synthase: dapA (C7M71_022055).
* L-2,4-Diaminobutanoate <=> 1,3-Diaminopropane. L-2,4-Diaminobutanoate <=> 1,3-Diaminopropane + CO2 (R07650, EC 4.1.1.86). Catalysed by L-2,4-diaminobutyrate decarboxylase: C7M71_027080.
* 3-Oxopimeloyl-CoA <=> Glutaryl-CoA. 3-Oxopimeloyl-CoA + CoA <=> Glutaryl-CoA + Acetyl-CoA (R05586, EC 2.3.1.16). Catalysed by acetyl-CoA acyltransferase: C7M71_000540, C7M71_001160, C7M71_018425, C7M71_023280.
* Urate <=> 5-Hydroxyisourate. Urate + Oxygen + H2O <=> 5-Hydroxyisourate + Hydrogen peroxide (R02106, EC 1.7.3.3). Catalysed by urate oxidase: pucL (C7M71_005125).
* 5-Hydroxyisourate <=> 5-Hydroxy-2-oxo-4-ureido-2,5-dihydro-1H-imidazole-5-carboxylate. 5-Hydroxyisourate + H2O <=> 5-Hydroxy-2-oxo-4-ureido-2,5-dihydro-1H-imidazole-5-carboxylate (R06601, EC 3.5.2.17). Catalysed by 5-hydroxyisourate hydrolase: uraH (C7M71_005120).
* 5-Hydroxy-2-oxo-4-ureido-2,5-dihydro-1H-imidazole-5-carboxylate <=> (S)-Allantoin. 5-Hydroxy-2-oxo-4-ureido-2,5-dihydro-1H-imidazole-5-carboxylate <=> (S)-Allantoin + CO2 (R06604, EC 4.1.1.97). Catalysed by 2-oxo-4-hydroxy-4-carboxy-5-ureidoimidazoline decarboxylase: uraD (C7M71_005115), C7M71_011195.
* (S)-Allantoin <=> Allantoate. (S)-Allantoin + H2O <=> Allantoate (R02425, EC 3.5.2.5). Catalysed by allantoinase: allB (C7M71_000830).
* Allantoate <=> (S)-Ureidoglycolate + Urea. Allantoate + H2O <=> (S)-Ureidoglycolate + Urea (R02422, EC 3.5.3.4). Catalysed by allantoicase: C7M71_000825.
* Urea <=> HCO3- + Ammonia. Urea + 2 H2O <=> HCO3- + 2 Ammonia (R13420, EC 3.5.1.5). Catalysed by urease subunit alpha: C7M71_001600, C7M71_005505; urease subunit beta: ureB (C7M71_001595); urease subunit gamma: C7M71_001590; urease subunit gamma/beta: ureA (C7M71_005500).
* Ammonia <=> L-Glutamine. ATP + L-Glutamate + Ammonia <=> ADP + Orthophosphate + L-Glutamine (R00253, EC 6.3.1.2). Catalysed by glutamine synthetase: glnA (C7M71_006735), C7M71_006995, C7M71_023850, C7M71_023980, C7M71_026195, C7M71_027860.
* 1,3,7-Trimethyluric acid <=> 3,6,8-Trimethylallantoin. 1,3,7-Trimethyluric acid + Oxygen + 2 H2O <=> 3,6,8-Trimethylallantoin + CO2 + Hydrogen peroxide (R07981, EC 1.7.3.3). Catalysed by urate oxidase: pucL.
* Acrylic acid <=> Acrylamide. Acrylic acid + Ammonia <=> Acrylamide + H2O (R05551, EC 3.5.1.4). Catalysed by amidase: C7M71_008995.
* 3'-Phosphoadenylyl sulfate <=> Adenylyl sulfate. 3'-Phosphoadenylyl sulfate + H2O <=> Adenylyl sulfate + Orthophosphate (R00508, EC 3.1.3.7). Catalysed by 3'(2'), 5'-bisphosphate nucleotidase: C7M71_004440; bifunctional oligoribonuclease and PAP phosphatase NrnA: C7M71_021945.
* O-Succinyl-L-homoserine + Hydrogen sulfide <=> L-Homocysteine + Succinate (R01288, EC 2.5.1.48). Catalysed by cystathionine gamma-synthase: C7M71_019145.
* Thiosulfate <=> Sulfite. Thiosulfate + Cyanide ion <=> Sulfite + Thiocyanate (R01931, EC 2.8.1.1). Catalysed by thiosulfate/3-mercaptopyruvate sulfurtransferase: C7M71_013470, C7M71_022880.
* Parapyruvate <=> Pyruvate. Parapyruvate <=> 2 Pyruvate (R00008, EC 4.1.3.17). Catalysed by 4-hydroxy-4-methyl-2-oxoglutarate aldolase: C7M71_012845.
* D-Glucose 1-phosphate <=> UDP-glucose. UTP + D-Glucose 1-phosphate <=> Diphosphate + UDP-glucose (R00289, EC 2.7.7.9). Catalysed by UTP--glucose-1-phosphate uridylyltransferase: C7M71_018230, C7M71_018515.
* UDP-glucose <=> UDP-glucuronate. UDP-glucose + H2O + 2 NAD+ <=> UDP-glucuronate + 2 NADH + 2 H+ (R00286, EC 1.1.1.22). Catalysed by UDPglucose 6-dehydrogenase: C7M71_010725.
* 4-Carboxy-4-hydroxy-2-oxoadipate <=> Pyruvate + Oxaloacetate. 4-Carboxy-4-hydroxy-2-oxoadipate <=> Oxaloacetate + Pyruvate (R00350, EC 4.1.3.17). Catalysed by 4-hydroxy-4-methyl-2-oxoglutarate aldolase: C7M71_012845.
* O-Phospho-L-serine <=> L-Serine. O-Phospho-L-serine + H2O <=> L-Serine + Orthophosphate (R00582, EC 3.1.3.3). Catalysed by phosphoserine phosphatase: serB (C7M71_024300).
* (R)-Lactate <=> Pyruvate. (R)-Lactate + NAD+ <=> Pyruvate + NADH + H+ (R00704, EC 1.1.1.28). Catalysed by D-lactate dehydrogenase: C7M71_018200.
* Ethanol <=> Acetaldehyde. Ethanol + NAD+ <=> Acetaldehyde + NADH + H+ (R00754, EC 1.1.1.1). Catalysed by alcohol dehydrogenase, propanol-preferring: C7M71_003940, C7M71_018165.
* D-Fructose 1-phosphate <=> Glycerone phosphate. D-Fructose 1-phosphate <=> Glycerone phosphate + D-Glyceraldehyde (R02568, EC 4.1.2.13). Catalysed by fructose-bisphosphate aldolase, class II: C7M71_014325, C7M71_017400.
* alpha-D-Glucose <=> beta-D-Glucose (R01602, EC 5.1.3.3). Catalysed by aldose 1-epimerase: C7M71_002930, C7M71_003920, C7M71_014340, C7M71_028995.
* beta-D-Glucose <=> beta-D-Glucose 6-phosphate. ATP + beta-D-Glucose <=> ADP + beta-D-Glucose 6-phosphate (R01600, EC 2.7.1.2). Catalysed by glucokinase: C7M71_003635, C7M71_005040, C7M71_006420, C7M71_012985.
* beta-D-Glucose <=> beta-D-Glucose 6-phosphate. Polyphosphate + beta-D-Glucose <=> Polyphosphate + beta-D-Glucose 6-phosphate (R02187, EC 2.7.1.63). Catalysed by polyphosphate glucokinase: C7M71_019370.
* alpha-D-Glucose <=> alpha-D-Glucose 6-phosphate. ATP + alpha-D-Glucose <=> ADP + alpha-D-Glucose 6-phosphate (R01786, EC 2.7.1.2). Catalysed by glucokinase: C7M71_003635, C7M71_005040, C7M71_006420, C7M71_012985.
* alpha-D-Glucose <=> alpha-D-Glucose 6-phosphate. Polyphosphate + alpha-D-Glucose <=> Polyphosphate + alpha-D-Glucose 6-phosphate (R02189, EC 2.7.1.63). Catalysed by polyphosphate glucokinase: C7M71_019370.
* D-Glucose 1-phosphate <=> alpha-D-Glucose 6-phosphate (R00959, EC 5.4.2.2). Catalysed by phosphoglucomutase: C7M71_027210.
* Butanal <=> Butanoyl-CoA. Butanal + CoA + NAD+ <=> Butanoyl-CoA + NADH + H+ (R01172, EC 1.2.1.10). Catalysed by acetaldehyde dehydrogenase: C7M71_005335.
* Butanoyl-CoA <=> Crotonoyl-CoA. Butanoyl-CoA + NAD+ <=> Crotonoyl-CoA + NADH + H+ (R01171, EC 1.3.1.44). Catalysed by enoyl-[acyl-carrier protein] reductase / trans-2-enoyl-CoA reductase (NAD+): fabV (C7M71_007285).
* Butanoyl-CoA <=> Crotonoyl-CoA. Butanoyl-CoA + NADP+ <=> Crotonoyl-CoA + NADPH + H+ (R09738, EC 1.3.1.86). Catalysed by crotonyl-CoA reductase: ccrA (C7M71_024015).
* Benzoyl phosphate <=> Benzoate. Benzoyl phosphate + H2O <=> Benzoate + Orthophosphate (R01421, EC 3.6.1.7). Catalysed by acylphosphatase: C7M71_018400, C7M71_021520.
* Pyridoxamine <=> Pyridoxal. Pyridoxamine + H2O + Oxygen <=> Pyridoxal + Ammonia + Hydrogen peroxide (R01710, EC 1.4.3.5). Catalysed by pyridoxamine 5'-phosphate oxidase: C7M71_003035, pdxH (C7M71_012525).
* Pyridoxine <=> Pyridoxal. Pyridoxine + Oxygen <=> Pyridoxal + Hydrogen peroxide (R01711, EC 1.4.3.5). Catalysed by pyridoxamine 5'-phosphate oxidase: C7M71_003035, pdxH.
* L-Homoserine <=> O-Phospho-L-homoserine. ATP + L-Homoserine <=> ADP + O-Phospho-L-homoserine (R01771, EC 2.7.1.39). Catalysed by homoserine kinase: C7M71_020675.
* O-Phospho-L-homoserine <=> L-Threonine. O-Phospho-L-homoserine + H2O <=> L-Threonine + Orthophosphate (R01466, EC 4.2.3.1). Catalysed by threonine synthase: C7M71_012940, C7M71_020670.
* L-Threonine <=> Glycine. L-Threonine <=> Glycine + Acetaldehyde (R00751, EC 4.1.2.48). Catalysed by threonine aldolase: C7M71_003675.
* L-Homoserine <=> L-Aspartate 4-semialdehyde. L-Homoserine + NAD+ <=> L-Aspartate 4-semialdehyde + NADH + H+ (R01773, EC 1.1.1.3). Catalysed by homoserine dehydrogenase: C7M71_020665.
* L-Homoserine <=> L-Aspartate 4-semialdehyde. L-Homoserine + NADP+ <=> L-Aspartate 4-semialdehyde + NADPH + H+ (R01775, EC 1.1.1.3). Catalysed by homoserine dehydrogenase: C7M71_020665.
* L-Homoserine <=> O-Succinyl-L-homoserine. Succinyl-CoA + L-Homoserine <=> CoA + O-Succinyl-L-homoserine (R01777, EC 2.3.1.46). Catalysed by homoserine O-acetyltransferase/O-succinyltransferase: C7M71_027185.
* 3-[(3aS,4S,7aS)-7a-Methyl-1,5-dioxo-octahydro-1H-inden-4-yl]propanoate <=> 3-[(3aS,4S,7aS)-7a-Methyl-1,5-dioxo-octahydro-1H-inden-4-yl]propanoyl-CoA. ATP + 3-[(3aS,4S,7aS)-7a-Methyl-1,5-dioxo-octahydro-1H-inden-4-yl]propanoate + CoA <=> AMP + Diphosphate + 3-[(3aS,4S,7aS)-7a-Methyl-1,5-dioxo-octahydro-1H-inden-4-yl]propanoyl-CoA (R10769, EC 6.2.1.41). Catalysed by HIP---CoA ligase: C7M71_000480.
* Pectate <=> 4-(4-Deoxy-alpha-D-gluc-4-enuronosyl)-D-galacturonate. Pectate <=> 4-(4-Deoxy-alpha-D-gluc-4-enuronosyl)-D-galacturonate + Pectate (R02361, EC 4.2.2.2). Catalysed by pectate lyase: C7M71_025640.
* N-Succinyl-LL-2,6-diaminoheptanedioate <=> LL-2,6-Diaminoheptanedioate. N-Succinyl-LL-2,6-diaminoheptanedioate + H2O <=> Succinate + LL-2,6-Diaminoheptanedioate (R02734, EC 3.5.1.18). Catalysed by succinyl-diaminopimelate desuccinylase: C7M71_019625.
* LL-2,6-Diaminoheptanedioate <=> meso-2,6-Diaminoheptanedioate (R02735, EC 5.1.1.7). Catalysed by diaminopimelate epimerase: C7M71_022375.
* meso-2,6-Diaminoheptanedioate <=> L-Lysine. meso-2,6-Diaminoheptanedioate <=> L-Lysine + CO2 (R00451, EC 4.1.1.20). Catalysed by diaminopimelate decarboxylase: lysA (C7M71_001545), C7M71_008455, C7M71_017020, lysA (C7M71_020660), C7M71_029410, C7M71_029570.
* L-Fuculose 1-phosphate <=> (S)-Lactaldehyde + Glycerone phosphate. L-Fuculose 1-phosphate <=> Glycerone phosphate + (S)-Lactaldehyde (R02262, EC 4.1.2.17). Catalysed by L-fuculose-phosphate aldolase: C7M71_018455.
* D-Allose 6-phosphate <=> D-Allulose 6-phosphate (R09030, EC 5.3.1.6). Catalysed by ribose 5-phosphate isomerase B: C7M71_009075.
* 3-Hydroxy-3-(4-methylpent-3-en-1-yl)glutaryl-CoA <=> 7-Methyl-3-oxo-6-octenoyl-CoA. 3-Hydroxy-3-(4-methylpent-3-en-1-yl)glutaryl-CoA <=> 7-Methyl-3-oxo-6-octenoyl-CoA + Acetate (R08090, EC 4.1.3.4). Catalysed by hydroxymethylglutaryl-CoA lyase: C7M71_009605.
* 7-Methyl-3-oxo-6-octenoyl-CoA <=> 5-Methylhex-4-enoyl-CoA + Acetyl-CoA. 7-Methyl-3-oxo-6-octenoyl-CoA + CoA <=> 5-Methylhex-4-enoyl-CoA + Acetyl-CoA (R08091, EC 2.3.1.16). Catalysed by acetyl-CoA acyltransferase: C7M71_000540, C7M71_001160, C7M71_018425, C7M71_023280.
* (2E)-5-Methylhexa-2,4-dienoyl-CoA <=> 3-Hydroxy-5-methylhex-4-enoyl-CoA. (2E)-5-Methylhexa-2,4-dienoyl-CoA + H2O <=> 3-Hydroxy-5-methylhex-4-enoyl-CoA (R08093, EC 4.2.1.17). Catalysed by enoyl-CoA hydratase: C7M71_021060.
* 5-Methyl-3-oxo-4-hexenoyl-CoA <=> 3-Methylcrotonyl-CoA. 5-Methyl-3-oxo-4-hexenoyl-CoA + CoA <=> 3-Methylcrotonyl-CoA + Acetyl-CoA (R08095, EC 2.3.1.16). Catalysed by acetyl-CoA acyltransferase: C7M71_000540, C7M71_001160, C7M71_018425, C7M71_023280.
* O-Phospho-L-serine <=> 3-Phosphonooxypyruvate. O-Phospho-L-serine + 2-Oxoglutarate <=> 3-Phosphonooxypyruvate + L-Glutamate (R04173, EC 2.6.1.52). Catalysed by phosphoserine aminotransferase: C7M71_012535.
* 2,3,4,5-Tetrahydrodipicolinate <=> (2S,4S)-4-Hydroxy-2,3,4,5-tetrahydrodipicolinate. 2,3,4,5-Tetrahydrodipicolinate + NAD+ + H2O <=> (2S,4S)-4-Hydroxy-2,3,4,5-tetrahydrodipicolinate + NADH + H+ (R04198, EC 1.17.1.8). Catalysed by 4-hydroxy-tetrahydrodipicolinate reductase: C7M71_022035.
* 2,3,4,5-Tetrahydrodipicolinate <=> (2S,4S)-4-Hydroxy-2,3,4,5-tetrahydrodipicolinate. 2,3,4,5-Tetrahydrodipicolinate + NADP+ + H2O <=> (2S,4S)-4-Hydroxy-2,3,4,5-tetrahydrodipicolinate + NADPH + H+ (R04199, EC 1.17.1.8). Catalysed by 4-hydroxy-tetrahydrodipicolinate reductase: C7M71_022035.
* Protoanemonin <=> cis-Acetylacrylate. Protoanemonin + H2O <=> cis-Acetylacrylate (R05510, EC 3.1.1.45). Catalysed by carboxymethylenebutenolidase: C7M71_003025, C7M71_029145.
* 2,3,4,5-Tetrahydrodipicolinate <=> N-Succinyl-2-L-amino-6-oxoheptanedioate. Succinyl-CoA + 2,3,4,5-Tetrahydrodipicolinate + H2O <=> CoA + N-Succinyl-2-L-amino-6-oxoheptanedioate (R04365, EC 2.3.1.117). Catalysed by 2,3,4,5-tetrahydropyridine-2,6-dicarboxylate N-succinyltransferase: dapD (C7M71_023135).
* N-Succinyl-LL-2,6-diaminoheptanedioate <=> N-Succinyl-2-L-amino-6-oxoheptanedioate. N-Succinyl-LL-2,6-diaminoheptanedioate + 2-Oxoglutarate <=> N-Succinyl-2-L-amino-6-oxoheptanedioate + L-Glutamate (R04475, EC 2.6.1.17). Catalysed by acetylornithine/N-succinyldiaminopimelate aminotransferase: C7M71_027995; N-succinyldiaminopimelate aminotransferase: C7M71_026520.
* cis-4-Carboxymethylenebut-2-en-4-olide <=> 2-Maleylacetate. cis-4-Carboxymethylenebut-2-en-4-olide + H2O <=> 2-Maleylacetate (R03893, EC 3.1.1.45). Catalysed by carboxymethylenebutenolidase: C7M71_003025, C7M71_029145.
* Chloroacetaldehyde <=> Chloroacetic acid. Chloroacetaldehyde + NAD+ + H2O <=> Chloroacetic acid + NADH + H+ (R05286, EC 1.2.1.3). Catalysed by aldehyde dehydrogenase (NAD+): C7M71_011010, C7M71_029985.
* Chloroacetic acid <=> Glycolate. Chloroacetic acid + H2O <=> Glycolate + Hydrochloric acid (R05287, EC 3.8.1.3). Catalysed by haloacetate dehalogenase: C7M71_002460, C7M71_023970.
* trans-3-Chloro-2-propene-1-ol <=> trans-3-Chloroallyl aldehyde. trans-3-Chloro-2-propene-1-ol + NAD+ <=> trans-3-Chloroallyl aldehyde + NADH + H+ (R05233, EC 1.1.1.1). Catalysed by alcohol dehydrogenase, propanol-preferring: C7M71_003940, C7M71_018165.
* trans-3-Chloroallyl aldehyde <=> trans-3-Chloroacrylic acid. trans-3-Chloroallyl aldehyde + H2O <=> trans-3-Chloroacrylic acid + 2 H+ (R05237, EC 1.2.1.3). Catalysed by aldehyde dehydrogenase (NAD+): C7M71_011010, C7M71_029985.
* cis-3-Chloro-2-propene-1-ol <=> cis-3-Chloroallyl aldehyde. cis-3-Chloro-2-propene-1-ol + NAD+ <=> cis-3-Chloroallyl aldehyde + NADH + H+ (R05234, EC 1.1.1.1). Catalysed by alcohol dehydrogenase, propanol-preferring: C7M71_003940, C7M71_018165.
* cis-3-Chloroallyl aldehyde <=> cis-3-Chloroacrylic acid. cis-3-Chloroallyl aldehyde + H2O <=> cis-3-Chloroacrylic acid + 2 H+ (R05238, EC 1.2.1.3). Catalysed by aldehyde dehydrogenase (NAD+): C7M71_011010, C7M71_029985.
* Benzoylacetyl-CoA <=> Benzoyl-CoA. Benzoylacetyl-CoA + CoA <=> Benzoyl-CoA + Acetyl-CoA (R05506, EC 2.3.1.16). Catalysed by acetyl-CoA acyltransferase: C7M71_000540, C7M71_001160, C7M71_018425, C7M71_023280.
* 3-(3-Hydroxyphenyl)propanoic acid <=> 3-(2,3-Dihydroxyphenyl)propanoate. 3-(3-Hydroxyphenyl)propanoic acid + Oxygen + NADH + H+ <=> 3-(2,3-Dihydroxyphenyl)propanoate + H2O + NAD+ (R06786, EC 1.14.13.127). Catalysed by 3-(3-hydroxy-phenyl)propionate hydroxylase: C7M71_022300.
* Phenylpropanoate <=> cis-3-(Carboxy-ethyl)-3,5-cyclo-hexadiene-1,2-diol. Phenylpropanoate + Oxygen + NADH + H+ <=> cis-3-(Carboxy-ethyl)-3,5-cyclo-hexadiene-1,2-diol + NAD+ (R06782, EC 1.14.12.19). Catalysed by 3-phenylpropionate/trans-cinnamate dioxygenase ferredoxin reductase component: C7M71_006285, C7M71_008440; 3-phenylpropionate/trans-cinnamate dioxygenase ferredoxin component: C7M71_023565.
* cis-2-Chloro-4-carboxymethylenebut-2-en-1,4-olide <=> 2-Chloromaleylacetate. cis-2-Chloro-4-carboxymethylenebut-2-en-1,4-olide + H2O <=> 2-Chloromaleylacetate (R05511, EC 3.1.1.45). Catalysed by carboxymethylenebutenolidase: C7M71_003025, C7M71_029145.
* trans-4-Carboxymethylenebut-2-en-4-olide <=> 2-Maleylacetate. trans-4-Carboxymethylenebut-2-en-4-olide + H2O <=> 2-Maleylacetate (R06838, EC 3.1.1.45). Catalysed by carboxymethylenebutenolidase: C7M71_003025, C7M71_029145.
* (R)-Limonene <=> Limonene-1,2-epoxide. (R)-Limonene + NADH + Oxygen + H+ <=> Limonene-1,2-epoxide + NAD+ + H2O (R06398, EC 1.14.13.107). Catalysed by limonene 1,2-monooxygenase: C7M71_007320.
* 2,5-Dichloro-carboxymethylenebut-2-en-4-olide <=> 2,5-Dichloro-4-oxohex-2-enedioate. 2,5-Dichloro-carboxymethylenebut-2-en-4-olide + H2O <=> 2,5-Dichloro-4-oxohex-2-enedioate (R06835, EC 3.1.1.45). Catalysed by carboxymethylenebutenolidase: C7M71_003025, C7M71_029145.
* 1-Hydroxymethylnaphthalene <=> 1-Naphthaldehyde. 1-Hydroxymethylnaphthalene + NAD+ <=> 1-Naphthaldehyde + NADH + H+ (R06917, EC 1.1.1.1). Catalysed by alcohol dehydrogenase, propanol-preferring: C7M71_003940, C7M71_018165.
* (2-Naphthyl)methanol <=> 2-Naphthaldehyde. (2-Naphthyl)methanol + NAD+ <=> 2-Naphthaldehyde + NADH + H+ (R06927, EC 1.1.1.1). Catalysed by alcohol dehydrogenase, propanol-preferring: C7M71_003940, C7M71_018165.
* 2-Phenylacetamide <=> Phenylacetic acid. 2-Phenylacetamide + H2O <=> Phenylacetic acid + Ammonia (R02540, EC 3.5.1.4). Catalysed by amidase: C7M71_008995.
* Phenylacetonitrile <=> Phenylacetic acid. Phenylacetonitrile + 2 H2O <=> Phenylacetic acid + Ammonia (R07855, EC 3.5.5.1). Catalysed by nitrilase: C7M71_004320.
* Benzonitrile <=> Benzoate. Benzonitrile + 2 H2O <=> Benzoate + Ammonia (R05591, EC 3.5.5.1). Catalysed by nitrilase: C7M71_004320.
* Benzamide <=> Benzoate. Benzamide + H2O <=> Benzoate + Ammonia (R05590, EC 3.5.1.4). Catalysed by amidase: C7M71_008995.
* Trinitrotoluene <=> 4-Hydroxylamino-2,6-dinitrotoluene. Trinitrotoluene + 2 NADPH + 2 H+ <=> 4-Hydroxylamino-2,6-dinitrotoluene + 2 NADP+ + H2O (R08014, EC 1.-.-.-). Catalysed by N-ethylmaleimide reductase: C7M71_028755, C7M71_029860.
* 2,4-Diamino-6-nitrotoluene <=> 2,4-Diamino-6-hydroxylaminotoluene (R08034, EC 1.12.99.6). Catalysed by hydrogenase large subunit: C7M71_007135; hydrogenase small subunit: C7M71_007130.
* Trinitrotoluene <=> 4-Hydroxylamino-2,6-dinitrotoluene. Trinitrotoluene + 2 NADH + 2 H+ <=> 4-Hydroxylamino-2,6-dinitrotoluene + 2 NAD+ + H2O (R08017, EC 1.-.-.-). Catalysed by N-ethylmaleimide reductase: C7M71_028755, C7M71_029860.
* Trinitrotoluene <=> 2-Hydroxylamino-4,6-dinitrotoluene. Trinitrotoluene + 2 NADH + 2 H+ <=> 2-Hydroxylamino-4,6-dinitrotoluene + 2 NAD+ + H2O (R08042, EC 1.-.-.-). Catalysed by N-ethylmaleimide reductase: C7M71_028755, C7M71_029860.
* 5-Fluoromuconolactone <=> 2-Maleylacetate. 5-Fluoromuconolactone + H2O <=> 2-Maleylacetate + Hydrofluoric acid (R08120, EC 3.1.1.45). Catalysed by carboxymethylenebutenolidase: C7M71_003025, C7M71_029145.
* 4-Fluoromuconolactone <=> 2-Maleylacetate. 4-Fluoromuconolactone + H2O <=> 2-Maleylacetate + Hydrofluoric acid (R08121, EC 3.1.1.45). Catalysed by carboxymethylenebutenolidase: C7M71_003025, C7M71_029145.
* 2,3,5-Trichlorodienelactone <=> 2,3,5-Trichloromaleylacetate. 2,3,5-Trichlorodienelactone + H2O <=> 2,3,5-Trichloromaleylacetate (R09136, EC 3.1.1.45). Catalysed by carboxymethylenebutenolidase: C7M71_003025, C7M71_029145.
* 3-Chloro-2-methyldienelactone <=> 3-Chloro-2-methylmaleylacetate. 3-Chloro-2-methyldienelactone + H2O <=> 3-Chloro-2-methylmaleylacetate (R09220, EC 3.1.1.45). Catalysed by carboxymethylenebutenolidase: C7M71_003025, C7M71_029145.
* 2-Chloro-5-methyl-cis-dienelactone <=> 2-Chloro-5-methylmaleylacetate. 2-Chloro-5-methyl-cis-dienelactone + H2O <=> 2-Chloro-5-methylmaleylacetate (R09222, EC 3.1.1.45). Catalysed by carboxymethylenebutenolidase: C7M71_003025, C7M71_029145.
* (S)-Limonene <=> (4S)-Limonene-1,2-epoxide. (S)-Limonene + NADH + H+ + Oxygen <=> (4S)-Limonene-1,2-epoxide + NAD+ + H2O (R09385, EC 1.14.13.107). Catalysed by limonene 1,2-monooxygenase: C7M71_007320.
* (S)-Limonene <=> (4S)-Limonene-1,2-epoxide. (S)-Limonene + NADPH + Oxygen + H+ <=> (4S)-Limonene-1,2-epoxide + NADP+ + H2O (R09389, EC 1.14.13.107). Catalysed by limonene 1,2-monooxygenase: C7M71_007320.
* (R)-Limonene <=> Limonene-1,2-epoxide. (R)-Limonene + NADPH + Oxygen + H+ <=> Limonene-1,2-epoxide + NADP+ + H2O (R09393, EC 1.14.13.107). Catalysed by limonene 1,2-monooxygenase: C7M71_007320.
* Methanesulfonic acid <=> Sulfite. Methanesulfonic acid + Reduced FMN + Oxygen <=> FMN + Sulfite + H2O + Formaldehyde (R10206, EC 1.14.14.34, 1.14.14.5). Catalysed by FMN reductase: ssuE (C7M71_006840), ssuE (C7M71_025080), ssuE (C7M71_025195); alkanesulfonate monooxygenase: C7M71_000945, C7M71_005375, C7M71_006830, C7M71_020535.
* 2,6-Dihydroxybenzoate <=> Resorcinol. 2,6-Dihydroxybenzoate <=> Resorcinol + CO2 (R11353, EC 4.1.1.103). Catalysed by gamma-resorcylate decarboxylase: C7M71_027605.
* Oxamate <=> Ammonia + Oxalate. Oxamate + H2O <=> Oxalate + Ammonia (R11617, EC 3.5.1.126). Catalysed by oxamate amidohydrolase: C7M71_029700.
* 3,24-Dioxocholest-4-en-26-oyl-CoA <=> 3-Oxochol-4-en-24-oyl-CoA. 3,24-Dioxocholest-4-en-26-oyl-CoA + CoA <=> 3-Oxochol-4-en-24-oyl-CoA + Propanoyl-CoA (R13467, EC 2.3.1.16). Catalysed by acetyl-CoA acyltransferase: C7M71_000540, C7M71_001160, C7M71_018425, C7M71_023280.
* 3,22-Dioxochol-4-en-24-oyl-CoA <=> 3-Oxopregnene-20-carboxyl-CoA. 3,22-Dioxochol-4-en-24-oyl-CoA + CoA <=> 3-Oxopregnene-20-carboxyl-CoA + Acetyl-CoA (R13471, EC 2.3.1.16). Catalysed by acetyl-CoA acyltransferase: C7M71_000540, C7M71_001160, C7M71_018425, C7M71_023280.
* 3-[(3aS,4S,5R,7aS)-5-Hydroxy-7a-methyl-1-oxooctahydro-1H-inden-4-yl]-3-oxopropanoyl-CoA <=> (3aS,4S,5R,7aS)-5-Hydroxy-7a-methyl-1-oxooctahydro-1H-indene-4-carboxyl-CoA + Acetyl-CoA. 3-[(3aS,4S,5R,7aS)-5-Hydroxy-7a-methyl-1-oxooctahydro-1H-inden-4-yl]-3-oxopropanoyl-CoA + CoA <=> (3aS,4S,5R,7aS)-5-Hydroxy-7a-methyl-1-oxooctahydro-1H-indene-4-carboxyl-CoA + Acetyl-CoA (R13479, EC 2.3.1.16). Catalysed by acetyl-CoA acyltransferase: C7M71_000540, C7M71_001160, C7M71_018425, C7M71_023280.
* 9-Carboxy-6-methyl-3,7-dioxononanoyl-CoA <=> 7-Carboxy-4-methyl-5-oxoheptanoyl-CoA. 9-Carboxy-6-methyl-3,7-dioxononanoyl-CoA + CoA <=> 7-Carboxy-4-methyl-5-oxoheptanoyl-CoA + Acetyl-CoA (R13483, EC 2.3.1.16). Catalysed by acetyl-CoA acyltransferase: C7M71_000540, C7M71_001160, C7M71_018425, C7M71_023280.

Other genes on the map:
* sfnG (C7M71_006850): dimethyl sulfone monooxygenase SfnG [K17228; EC 1.14.14.35]

This pathway is Microbial metabolism in diverse environments - Peterkaempfera bronchialis.
KEGG pathway stri01120

Modules complete in this genome:
* Pentose phosphate pathway (Pentose phosphate cycle) (M00004)
* Pentose phosphate pathway, oxidative phase, glucose-6P => ribulose-5P (M00006)
* Pentose phosphate pathway, non-oxidative phase, fructose-6P => ribose-5P (M00007)
* Assimilatory sulfate reduction, sulfate => H2S (M00176)
* Phosphate acetyltransferase-acetate kinase pathway, acetyl-CoA => acetate (M00579)
* CAM (Crassulacean acid metabolism), dark (M00168)
